A KEGG organism pathway
Organism: Cutibacterium acnes TypeIA2 P.acn17 (Prokaryotes > Bacteria > Actinomycetota > Cutibacterium)
The steps and any description are KEGG's general ones. This genome's genes are matched to them by orthology.
Only part of this genome's gene assignments is listed here.

## Genes
TIA2EST22_07970: DNA ligase (NAD(+)) [K01972; EC 6.5.1.2]
TIA2EST22_03915: DNA polymerase I [K02335; EC 2.7.7.7]
TIA2EST22_06545: DNA helicase II-like protein [K03657; EC 5.6.2.4]
TIA2EST22_06570: UvrD/REP helicase [K03657; EC 5.6.2.4]
TIA2EST22_08625: ATP-dependent DNA helicase PcrA [K03657; EC 5.6.2.4]
uvrA (TIA2EST22_04065): excinuclease ABC subunit A [K03701]
uvrC (TIA2EST22_04085): excinuclease ABC subunit C [K03703]
TIA2EST22_02710: transcription-repair coupling factor [K03723; EC 5.6.2.4]
TIA2EST22_02355: DEAD/DEAH box helicase [K10843; EC 5.6.2.4]

The pathway described above: Nucleotide excision repair - Cutibacterium acnes TypeIA2 P.acn17
KEGG pathway pav03420
Class: Genetic Information Processing > Replication and repair

Nucleotide excision repair (NER) is a mechanism to recognize and repair bulky DNA damage caused by compounds, environmental carcinogens, and exposure to UV-light. In humans hereditary defects in the NER pathway are linked to at least three diseases: xeroderma pigmentosum (XP), Cockayne syndrome (CS), and trichothiodystrophy (TTD). The repair of damaged DNA involves at least 30 polypeptides within two different sub-pathways of NER known as transcription-coupled repair (TCR-NER) and global genome repair (GGR-NER). TCR refers to the expedited repair of lesions located in the actively transcribed strand of genes by RNA polymerase II (RNAP II). In GGR-NER the first step of damage recognition involves XPC-hHR23B complex together with XPE complex (in prokaryotes, uvrAB complex). The following steps of GGR-NER and TCR-NER are similar.
